One subsystem of P1_B8 (Mvgnu/glyclact), a genome-scale metabolic model of an organism or community that the file does not name: 9 reactions and 13 genes.
The model file names no subsystems; reactions are grouped by the subsystem or pathway that their identifiers have in BiGG, VMH, KEGG or MetaCyc, so a group may be only a fragment of its pathway.

- 2-Methylprop-2-enoyl-CoA + H2O -> (S)-3-Hydroxyisobutyryl-CoA in the cytosol. 3-hydroxyacyl-CoA dehydratase (3-hydroxyisobutyryl-CoA) (mitochondria) (EC 4.2.1.17), encoded by MOOJMJEB_00036.
- Trans-2-Methylbut-2-enoyl-CoA + H2O -> (S)-3-Hydroxy-2-methylbutyryl-CoA in the cytosol. 2 Methylprop 2 enoyl CoA  2 Methylbut 2 enoyl CoA (EC 4.2.1.17), encoded by MOOJMJEB_00036 or MOOJMJEB_02034 or MOOJMJEB_05279.
- (S)-3-Hydroxy-2-methylbutyryl-CoA + NAD+ <-> 2-Methyl-3-acetoacetyl-CoA + H+ + NADH in the cytosol. 3 hydroxyacyl CoA dehydrogenase  2 Methylacetoacetyl CoA (EC 1.1.1.178, 1.1.1.35), encoded by MOOJMJEB_01241 or MOOJMJEB_04688.
- 2-Methyl-3-acetoacetyl-CoA + CoA -> Acetyl-CoA + Propanoyl-CoA in the cytosol. 2-Methylacetyl-CoA thiolase (EC 2.3.1.16, 2.3.1.9), encoded by MOOJMJEB_02365 or MOOJMJEB_04689.
- 3-Methylbut-2-enoyl-CoA + ATP + Bicarbonate -> 3-Methylglutaconyl-CoA + ADP + H+ + Phosphate in the cytosol. Methylcrotonoyl-CoA carboxylase (EC 6.4.1.4), encoded by MOOJMJEB_02484.
- 3-Methylglutaconyl-CoA + H2O <-> Hydroxymethylglutaryl CoA in the cytosol. Methylglutaconyl-CoA hydratase (EC 4.2.1.18), no gene assigned.
- 4-Methyl-2-oxopentanoate + CoA + NAD+ <-> CO2 + Isovaleryl-CoA + NADH in the cytosol. 2-oxoisovalerate dehydrogenase (acylating; 4-methyl-2-oxopentaoate) (EC 1.2.1.25), encoded by MOOJMJEB_01918 or (MOOJMJEB_02331 and MOOJMJEB_02332 and MOOJMJEB_02333 and MOOJMJEB_02334).
- 3-Methyl-2-oxobutanoate + CoA + NAD+ -> CO2 + Isobutyryl-CoA + NADH in the cytosol. 2-oxoisovalerate dehydrogenase (acylating; 3-methyl-2-oxobutanoate) (EC 1.2.1.25), encoded by MOOJMJEB_01918 or (MOOJMJEB_02331 and MOOJMJEB_02332 and MOOJMJEB_02333 and MOOJMJEB_02334).
- (S)-3-Methyl-2-oxopentanoate + CoA + NAD+ -> 2-Methylbutanoyl-CoA + CO2 + NADH in the cytosol. 2-oxoisovalerate dehydrogenase (acylating; 3-methyl-2-oxopentanoate) (EC 1.2.1.25), encoded by MOOJMJEB_01918 or (MOOJMJEB_02331 and MOOJMJEB_02332 and MOOJMJEB_02333 and MOOJMJEB_02334).

Subsystem: Valine, leucine and isoleucine degradation